N-acetylneuraminate and N-acetylmannosamine degradation I in an organism or community that the file does not name
Subsystem of GCA_010669225.1 (dienerlab/2026_strain_course), a genome-scale metabolic model of an organism or community that the file does not name. It holds 5 reactions and 2 genes.

1. N-Acetylneuraminate pyruvate-lyase (N-acetyl-D-mannosamine-forming) (rxn01322_c0), EC 4.1.3.3
   Neu5Ac ⇌ Pyruvate + N-Acetyl-D-mannosamine  (cytosol)
   Genes: CP048627_1_2095

2. N-Acetylneuraminate pyruvate-lyase (N-acetyl-D-mannosamine-forming) (rxn15266_c0), EC 4.1.3.3
   5-acetamido-3,5-dideoxy-D-glycero-alpha-D-galacto-non-2-ulopyranosonate ⇌ Pyruvate + N-Acetyl-D-mannosamine  (cytosol)
   Genes: CP048627_1_2095

3. N-Acetylneuraminate pyruvate-lyase (N-acetyl-D-mannosamine-forming) (rxn15267_c0), EC 4.1.3.3
   5-acetamido-3,5-dideoxy-D-glycero-beta-D-galacto-non-2-ulopyranosonate ⇌ Pyruvate + N-Acetyl-D-mannosamine  (cytosol)
   Genes: CP048627_1_2095

4. N-Acetyl-D-glucosamine 6-phosphate 2-epimerase (rxn01506_c0), EC 5.1.3.9
   N-Acetyl-D-glucosamine 6-phosphate ⇌ N-Acetylmannosamine 6-phosphate  (cytosol)
   Genes: CP048627_1_2096

5. N-Acyl-D-glucosamine 6-phosphate 2-epimerase (rxn06240_c0), EC 5.1.3.9
   N-Acyl-D-mannosamine 6-phosphate ⇌ N-Acyl-D-glucosamine 6-phosphate  (cytosol)
   Genes: CP048627_1_2096